A KEGG organism pathway
Organism: Brachyspira hyodysenteriae WA1 (Prokaryotes > Bacteria > Spirochaetota > Brachyspira)
Projected from a reference pathway through KEGG orthologs, so not all of it need apply to this organism.

## Reactions
- 1-Acyl-sn-glycerol 3-phosphate => Phosphatidate. Phosphatidate + CoA <=> 1-Acyl-sn-glycerol 3-phosphate + Acyl-CoA (R02241, EC 2.3.1.51). Catalysed by 1-acyl-sn-glycerol-3-phosphate acyltransferase: plsC (BHWA1_00792).
- Glycerol => sn-Glycerol 3-phosphate. ATP + Glycerol <=> ADP + sn-Glycerol 3-phosphate (R00847, EC 2.7.1.30). Catalysed by glycerol kinase: glpK (BHWA1_01960).
- Acyl phosphate + sn-Glycerol 3-phosphate => 1-Acyl-sn-glycerol 3-phosphate. Acyl phosphate + sn-Glycerol 3-phosphate <=> 1-Acyl-sn-glycerol 3-phosphate + Orthophosphate (R12241, EC 2.3.1.275). Catalysed by acyl phosphate:glycerol-3-phosphate acyltransferase: BHWA1_01735.
- 1,2-Diacyl-sn-glycerol => 3-D-Glucosyl-1,2-diacylglycerol. UDP-glucose + 1,2-Diacyl-sn-glycerol <=> UDP + 3-D-Glucosyl-1,2-diacylglycerol (R02689, EC 2.4.1.315). Catalysed by processive 1,2-diacylglycerol beta-glucosyltransferase: BHWA1_00816.
- 3-D-Glucosyl-1,2-diacylglycerol => Diglucosyldiacylglycerol. 3-D-Glucosyl-1,2-diacylglycerol + UDP-glucose <=> Diglucosyldiacylglycerol + UDP (R04377, EC 2.4.1.315). Catalysed by processive 1,2-diacylglycerol beta-glucosyltransferase: BHWA1_00816.
- Glycerone => Glycerone phosphate. Phosphoenolpyruvate + Glycerone <=> Pyruvate + Glycerone phosphate (R01012, EC 2.7.1.121). Catalysed by phosphoenolpyruvate---glycerone phosphotransferase subunit DhaK: dhaK (BHWA1_02444); phosphoenolpyruvate---glycerone phosphotransferase subunit DhaL: dhaL (BHWA1_02443).
- D-Glyceraldehyde <=> D-Glycerate. D-Glyceraldehyde + NAD+ + H2O <=> D-Glycerate + NADH + H+ (R01752, EC 1.2.1.3). Catalysed by aldehyde dehydrogenase (NAD+): ywdH (BHWA1_00568).
- D-Glycerate => 2-Phospho-D-glycerate. D-Glycerate + ATP <=> 2-Phospho-D-glycerate + ADP (R08572, EC 2.7.1.165). Catalysed by glycerate 2-kinase: glxK (BHWA1_01463).
- Glycerol <=> D-Glyceraldehyde. Glycerol + NADP+ <=> D-Glyceraldehyde + NADPH + H+ (R01041, EC 1.1.1.2). Catalysed by alcohol dehydrogenase (NADP+): adh (BHWA1_01618), cad (BHWA1_02257).
- Acyl-[acyl-carrier protein] => Acyl phosphate. Acyl-[acyl-carrier protein] + Orthophosphate <=> Acyl phosphate + Acyl-carrier protein (R12240, EC 2.3.1.274). Catalysed by phosphate acyltransferase: plsX (BHWA1_01668).

## Compounds on the reference map, across all species
UDP-glucose; Acyl-CoA; sn-Glycerol 3-phosphate; D-Glucose 1-phosphate; Glycerone phosphate; Glycerol; Fatty acid; Acyl-[acyl-carrier protein]; Glycerone; 3-Phospho-D-glycerate; D-Glycerate; Phosphatidate; Triacylglycerol; D-Glyceraldehyde; 2-Phospho-D-glycerate; 1,2-Diacyl-sn-glycerol; 1-Acyl-sn-glycerol 3-phosphate; 3-Hydroxypropanal; 1-Acylglycerol; Acyl phosphate; Propane-1,3-diol; 1,2-Diacyl-3-beta-D-galactosyl-sn-glycerol; 3-D-Glucosyl-1,2-diacylglycerol; 2-Acyl-3-O-(beta-D-galactosyl)-sn-glycerol; 1,2-Diacyl-3-[3-(alpha-D-N-acetylneuraminyl)-beta-D-galactosyl]-sn-glycerol; 3-beta-D-Galactosyl-sn-glycerol; Digalactosyl-diacylglycerol; Acyl1-monogalactosyl-diacylglycerol; Diglucosyldiacylglycerol; Glycerophosphoglycoglycerolipid; Lipoteichoic acid; 1,2-Diacyl-3-alpha-D-glucosyl-sn-glycerol; alpha-Kojibiosyldiacylglycerol; UDP-6-sulfoquinovose; Sulfoquinovosyldiacylglycerol; Glycerophosphoglycoglycerolipid; Lipoteichoic acid; 1,2-Diacyl-3-O-[beta-D-galactosyl-(1->6)-beta-D-galactosyl]-sn-glycerol

Name of this pathway: Glycerolipid metabolism - Brachyspira hyodysenteriae WA1
KEGG pathway bhy00561
Class: Metabolism > Lipid metabolism

## Related pathways
- Glycolysis / Gluconeogenesis; Fatty acid degradation; Glycerophospholipid metabolism
